One subsystem of Actinomycetota (hariszaf/metabolic_toy_model), a genome-scale metabolic model of an organism or community that the file does not name: 6 reactions and 6 genes.
The model file names no subsystems; reactions are grouped by the subsystem or pathway that their identifiers have in BiGG, VMH, KEGG or MetaCyc, so a group may be only a fragment of its pathway.

- ATP + Pyridoxal -> ADP + Pyridoxal phosphate + H+ in the cytosol. ATP:pyridoxal 5'-phosphotransferase (EC 2.7.1.35), encoded by ENSB:5h0lJHSD7n6POpE or ENSB:zbwrgAbUdoFsKR8.
- H2O + 4-(Phosphonooxy)-threonine -> Phosphate + 4-Hydroxy-L-threonine in the cytosol. O-Phospho-4-hydroxy-L-threonine phospho-lyase (adding water) (EC 4.2.3.1), encoded by ENSB:yHzAKeVZMSLhdMh.
- ATP + Pyridoxol -> ADP + H+ + Pyridoxine phosphate in the cytosol. ATP:pyridoxine 5'-phosphotransferase (EC 2.7.1.-, 2.7.1.35), encoded by ENSB:zbwrgAbUdoFsKR8.
- ATP + PM -> ADP + H+ + Pyridoxamine phosphate in the cytosol. ATP:pyridoxal 5'-phosphotransferase (EC 2.7.1.35), encoded by ENSB:5h0lJHSD7n6POpE or ENSB:zbwrgAbUdoFsKR8.
- L-Glutamine + Glyceraldehyde3-phosphate + D-Ribulose5-phosphate -> 3 H2O + Phosphate + Pyridoxal phosphate + L-Glutamate + H+ in the cytosol. Pyridoxal 5-phosphate synthase, encoded by ENSB:MJhKXdC-LO2-3QS or ENSB:Jrb18-Yemo1jdWe.
- 2-Oxoglutarate + 4-(Phosphonooxy)-threonine <-> L-Glutamate + 2-Oxo-3-hydroxy-4-phosphobutanoate in the cytosol. O-Phospho-4-hydroxy-L-threonine:2-oxoglutarate aminotransferase (EC 2.6.1.52), encoded by ENSB:lglFECNJys7PY_J.

Genes: ENSB:5h0lJHSD7n6POpE, ENSB:zbwrgAbUdoFsKR8, ENSB:yHzAKeVZMSLhdMh, ENSB:MJhKXdC-LO2-3QS, ENSB:Jrb18-Yemo1jdWe, ENSB:lglFECNJys7PY_J

Subsystem: Vitamin B6 metabolism